AGORA2 Clostridium botulinum B1 str Okra: Purine synthesis
Organism: Clostridium botulinum B1 str Okra
11 reactions and 11 genes.

reaction | equation | compartment | EC | gene rule | PMID
ADSL1r: adenylsuccinate lyase | N6-(1,2-Dicarboxyethyl)-AMP <=> AMP + Fumarate | cytosol | 4.3.2.2 | (CLD_RS11740 or WP_015957695.1) or (WP_015957695.1 or CLD_RS11740) | -
ADSL2r: adenylosuccinate lyase | (S)-2-[5-Amino-1-(5-phospho-D-ribosyl)imidazole-4-carboxamido]succinate <=> 5-Amino-1-(5-Phospho-D-ribosyl)imidazole-4-carboxamide + Fumarate | cytosol | 4.3.2.2 | (CLD_RS11740 or WP_015957695.1) or (WP_015957695.1 or CLD_RS11740) | -
AICART: Phosphoribosylaminoimidazolecarboxamide Formyltransferase | 10-Formyltetrahydrofolate + 5-Amino-1-(5-Phospho-D-ribosyl)imidazole-4-carboxamide <=> 5-Formamido-1-(5-phospho-D-ribosyl)imidazole-4-carboxamide + 5,6,7,8-Tetrahydrofolate | cytosol | 2.1.2.3 | 498213.7.2992_12.peg | -
IMPC: IMP Cyclohydrolase | H2O + IMP <=> 5-Formamido-1-(5-phospho-D-ribosyl)imidazole-4-carboxamide | cytosol | 2.1.2.3, 3.5.4.10 | 498213.7.2992_12.peg | -
GLUPRT: Glutamine Phosphoribosyldiphosphate Amidotransferase | L-glutamine + H2O + 5-Phospho-alpha-D-ribose 1-diphosphate => L-glutamate + Diphosphate + 5-Phospho-beta-D-ribosylamine | cytosol | 2.4.2.14 | 498213.7.2995.peg or 498213.7.3030.peg | -
PRAGS: phosphoribosylglycinamide synthetase | ATP + Glycine + 5-Phospho-beta-D-ribosylamine => ADP + N1-(5-Phospho-D-ribosyl)glycinamide + H+ + phosphate | cytosol | 6.3.4.13 | 498213.7.2991.peg | -
GARFTi: phosphoribosylglycinamide formyltransferase, irreversible | 10-Formyltetrahydrofolate + N1-(5-Phospho-D-ribosyl)glycinamide => N2-Formyl-N1-(5-phospho-D-ribosyl)glycinamide + H+ + 5,6,7,8-Tetrahydrofolate | cytosol | 2.1.2.2 | 498213.7.2993_3.peg | -
PRFGS: Phosphoribosylformylglycinamidine Synthase | ATP + N2-Formyl-N1-(5-phospho-D-ribosyl)glycinamide + L-glutamine + H2O => ADP + 2-(Formamido)-N1-(5-phospho-D-ribosyl)acetamidine + L-glutamate + H+ + phosphate | cytosol | 6.3.5.3 | 498213.7.2675_5_6.peg or 498213.7.2675_5_6.peg | -
PRAIS: phosphoribosylaminoimidazole synthase | ATP + 2-(Formamido)-N1-(5-phospho-D-ribosyl)acetamidine => ADP + 5-amino-1-(5-phospho-D-ribosyl)imidazole + 2 H+ + phosphate | cytosol | 6.3.3.1 | 498213.7.2994_8.peg | -
AIRC4: Phosphoribosylaminoimidazole carboxylase | 5-amino-1-(5-phospho-D-ribosyl)imidazole + ATP + Bicarbonate => 5-amino-1-(5-phospho-D-ribosyl)imidazole-4-carboxylate + ADP + H+ + phosphate | cytosol | 4.1.1.21 | 498213.7.2997_22.peg | -
PRASCSi: phosphoribosylaminoimidazolesuccinocarboxamide synthase | 5-amino-1-(5-phospho-D-ribosyl)imidazole-4-carboxylate + L-aspartate + ATP => (S)-2-[5-Amino-1-(5-phospho-D-ribosyl)imidazole-4-carboxamido]succinate + ADP + H+ + phosphate | cytosol | 6.3.2.6 | 498213.7.2996_10.peg | -